# Protein export - Pseudomonas sp. TCU-HL1
KEGG pathway pset03060
Organism: Pseudomonas sp. TCU-HL1 (Prokaryotes > Bacteria > other Gammaproteobacteria > Pseudomonas)
Genes are placed on KEGG's reference pathway by orthology. The organism may not use every step.
Class: Genetic Information Processing > Folding, sorting and degradation

[Genes]
* THL1_723: preprotein translocase subunit SecY [K03076]
* THL1_690: preprotein translocase subunit SecE [K03073]
* THL1_1178: preprotein translocase subunit SecD [K03072]
* THL1_1179: preprotein translocase subunit SecF [K03074]
* THL1_1177: preprotein translocase subunit YajC [K03210]
* THL1_5747: membrane protein insertase [K03217]
* THL1_1137: preprotein translocase subunit SecA [K03070; EC 7.4.2.8]
* THL1_5382: preprotein translocase subunit SecB [K03071]
* THL1_4661: signal recognition particle protein [K03106; EC 3.6.5.4]
* THL1_233: cell division protein FtsY [K03110]
* THL1_5330: protein translocase TatA [K03116]
* THL1_653: hypothetical protein [K03116]
* THL1_5331: preprotein translocase [K03117]
* THL1_5332: preprotein translocase subunit TatC [K03118]
* THL1_4310: signal peptidase [K03100; EC 3.4.21.89]
* THL1_974: peptidase A8 [K03101; EC 3.4.23.36]
